One subsystem of KBase model GCF_000014285.1, a genome-scale metabolic model of Granulibacter bethesdensis CGDNIH1: 97 reactions and 15 genes.
The model file names no subsystems; reactions are grouped by the subsystem or pathway that their identifiers have in BiGG, VMH, KEGG or MetaCyc, so a group may be only a fragment of its pathway.

- H2O + 1-Acyl-sn-glycero-3-phosphoethanolamine hexadec-9-enoyl <-> H+ + Glycerophosphoethanolamine + hexadecenoate in the cytosol. Lysophospholipase L1 (2-acylglycerophosphoethanolamine, n-C16:1) (periplasm) (EC 3.1.1.5), encoded by GBCGDNIH1_RS09945.
- H2O + 2-Acyl-sn-glycero-3-phosphoethanolamine dodecanoyl <-> H+ + Glycerophosphoethanolamine + ddca in the cytosol. Lysophospholipase L2 (2-acylglycerophosphoethanolamine, n-C12:0) (EC 3.1.1.5), encoded by GBCGDNIH1_RS09945.
- H2O + L-2-Lysophosphatidylethanolamine <-> H+ + Glycerophosphoethanolamine + octadecenoate in the cytosol. Lysophospholipase L1 (2-acylglycerophosphoethanolamine, n-C18:1) (periplasm) (EC 3.1.1.5), encoded by GBCGDNIH1_RS09945.
- H2O + 2-Acyl-sn-glycero-3-phosphoethanolamine (n-C16:0) <-> H+ + Palmitate + Glycerophosphoethanolamine in the cytosol. Lysophospholipase L2 (2-acylglycerophosphoethanolamine, n-C16:0) (EC 3.1.1.5), encoded by GBCGDNIH1_RS09945.
- H2O + 1-hexadecanoyl-sn-glycerol 3-phosphate <-> 2 H+ + Glycerol-3-phosphate + Palmitate in the cytosol. Lysophospholipase L1 (2-acylglycerophosphotidate, n-C16:0) (periplasm) (EC 3.1.1.5), encoded by GBCGDNIH1_RS09945.
- H2O + 2-dodecanoyl-sn-glycerol 3-phosphate <-> 2 H+ + Glycerol-3-phosphate + ddca in the cytosol. Lysophospholipase L2 (2-acylglycerophosphotidate, n-C12:0) (EC 3.1.1.5), encoded by GBCGDNIH1_RS09945.
- H2O + 1-dodecanoyl-sn-glycerol 3-phosphate <-> H+ + Glycerol-3-phosphate + ddca in the cytosol. Lysophospholipase L1 (2-acylglycerophosphotidate, n-C12:0) (periplasm) (EC 3.1.1.5), encoded by GBCGDNIH1_RS09945.
- H2O + 2-octadec-11-enoyl-sn-glycerol 3-phosphate <-> 2 H+ + Glycerol-3-phosphate + octadecenoate in the cytosol. Lysophospholipase L2 (2-acylglycerophosphotidate, n-C18:1) (EC 3.1.1.5), encoded by GBCGDNIH1_RS09945.
- H2O + 1-octadec-11-enoyl-sn-glycerol 3-phosphate <-> 2 H+ + Glycerol-3-phosphate + octadecenoate in the cytosol. Lysophospholipase L1 (2-acylglycerophosphotidate, n-C18:1) (periplasm) (EC 3.1.1.5), encoded by GBCGDNIH1_RS09945.
- NADP + Glycerol-3-phosphate <-> NADPH + H+ + Glycerone-phosphate in the cytosol. sn-Glycerol-3-phosphate:NADP+ 2-oxidoreductase (EC 1.1.1.94), encoded by GBCGDNIH1_RS12270. KEGG R00844.
- NAD + Glycerol-3-phosphate <-> NADH + H+ + Glycerone-phosphate in the cytosol. sn-Glycerol-3-phosphate:NAD+ 2-oxidoreductase (EC 1.1.1.8, 1.1.1.94), encoded by GBCGDNIH1_RS12270. KEGG R00842.
- H+ + Glycerol-3-phosphate + Octadecanoyl-ACP -> ACP + 1-octadecanoyl-sn-glycerol 3-phosphate in the cytosol. glycerol-3-phosphate acyltransferase (C18:0) (EC 2.3.1.15), encoded by GBCGDNIH1_RS04135 and GBCGDNIH1_RS05195.
- H2O + 1-octadecanoyl-sn-glycerol 3-phosphate <-> H+ + Glycerol-3-phosphate + ocdca in the cytosol. Lysophospholipase L1 (2-acylglycerophosphotidate, n-C18:0) (periplasm) (EC 3.1.1.5), encoded by GBCGDNIH1_RS09945.
- Glycerol-3-phosphate + CDP-1,2-dihexadecanoylglycerol <-> CMP + Phosphatidylglycerophosphate dihexadecanoyl in the cytosol. Phosphatidylglycerol synthase (n-C16:0) (EC 2.7.8.5), encoded by GBCGDNIH1_RS10530.
- H2O + Phosphatidylglycerophosphate dihexadecanoyl -> Phosphate + H+ + Phosphatidylglycerol dihexadecanoyl in the cytosol. phosphatidylglycerol phosphate phosphatase (n-C16:0) (EC 3.1.3.27), encoded by GBCGDNIH1_RS06115 or GBCGDNIH1_RS12565.
- Glycerol-3-phosphate + CDP-1,2-dioctadec-11-enoylglycerol <-> CMP + Phosphatidylglycerophosphate dioctadec-11-enoyl in the cytosol. Phosphatidylglycerol synthase (n-C18:1) (EC 2.7.8.5), encoded by GBCGDNIH1_RS10530.
- H2O + Phosphatidylglycerophosphate dioctadec-11-enoyl -> Phosphate + H+ + Phosphatidylglycerol dioctadec-11-enoyl in the cytosol. phosphatidylglycerol phosphate phosphatase (n-C18:1) (EC 3.1.3.27), encoded by GBCGDNIH1_RS06115 or GBCGDNIH1_RS12565.
- H2O + 2-octadecanoyl-sn-glycerol 3-phosphate <-> 2 H+ + Glycerol-3-phosphate + ocdca in the cytosol. Lysophospholipase L2 (2-acylglycerophosphotidate, n-C18:0) (EC 3.1.1.5), encoded by GBCGDNIH1_RS09945.
- H2O + 2-hexadec-9-enoyl-sn-glycerol 3-phosphate <-> 2 H+ + Glycerol-3-phosphate + hexadecenoate in the cytosol. Lysophospholipase L2 (2-acylglycerophosphotidate, n-C16:1) (EC 3.1.1.5), encoded by GBCGDNIH1_RS09945.
- Glycerol-3-phosphate + Dodecanoyl-ACP -> ACP + 1-dodecanoyl-sn-glycerol 3-phosphate in the cytosol. glycerol-3-phosphate acyltransferase (C12:0) (EC 2.3.1.15), encoded by GBCGDNIH1_RS04135 and GBCGDNIH1_RS05195.
- H+ + Dodecanoyl-ACP + 1-dodecanoyl-sn-glycerol 3-phosphate -> ACP + 1,2-didodecanoyl-sn-glycerol 3-phosphate in the cytosol. 1-tetradecanoyl-sn-glycerol 3-phosphate O-acyltransferase (n-C12:0) (EC 2.3.1.51), encoded by GBCGDNIH1_RS00680 and GBCGDNIH1_RS00605.
- CTP + 1,2-didodecanoyl-sn-glycerol 3-phosphate <-> PPi + H+ + CDP-1,2-didodecanoylglycerol in the cytosol. CDP-diacylglycerol synthetase (n-C12:0) (EC 2.7.7.41), encoded by GBCGDNIH1_RS04820.
- L-Serine + CDP-1,2-didodecanoylglycerol -> CMP + 2 H+ + phosphatidylserine didodecanoyl in the cytosol. Phosphatidylserine syntase (n-C12:0) (EC 2.7.8.8), encoded by GBCGDNIH1_RS01770.
- 2 H+ + phosphatidylserine didodecanoyl <-> CO2 + phosphatidylethanolamine didodecanoyl in the cytosol. Phosphatidylserine decarboxylase (n-C12:0) (EC 4.1.1.65), encoded by GBCGDNIH1_RS01765.
- Glycerol-3-phosphate + CDP-1,2-didodecanoylglycerol <-> CMP + Phosphatidylglycerophosphate didodecanoyl in the cytosol. Phosphatidylglycerol synthase (n-C12:0) (EC 2.7.8.5), encoded by GBCGDNIH1_RS10530.
- H2O + Phosphatidylglycerophosphate didodecanoyl -> Phosphate + H+ + Phosphatidylglycerol didodecanoyl in the cytosol. phosphatidylglycerol phosphate phosphatase (n-C14:0) (EC 3.1.3.27), encoded by GBCGDNIH1_RS06115 or GBCGDNIH1_RS12565.
- Glycerol-3-phosphate + CDP-1,2-dioctadecanoylglycerol <-> CMP + Phosphatidylglycerophosphate dioctadecanoyl in the cytosol. Phosphatidylglycerol synthase (n-C18:0) (EC 2.7.8.5), encoded by GBCGDNIH1_RS10530.
- H2O + Phosphatidylglycerophosphate dioctadecanoyl -> Phosphate + H+ + Phosphatidylglycerol dioctadecanoyl in the cytosol. phosphatidylglycerol phosphate phosphatase (n-C18:0) (EC 3.1.3.27), encoded by GBCGDNIH1_RS06115 or GBCGDNIH1_RS12565.
- H2O + 2-hexadecanoyl-sn-glycerol 3-phosphate <-> 2 H+ + Glycerol-3-phosphate + Palmitate in the cytosol. Lysophospholipase L2 (2-acylglycerophosphotidate, n-C16:0) (EC 3.1.1.5), encoded by GBCGDNIH1_RS09945.
- Glycerol-3-phosphate + Myristoyl-ACP -> ACP + 1-tetradecanoyl-sn-glycerol 3-phosphate in the cytosol. glycerol-3-phosphate acyltransferase (C14:0) (EC 2.3.1.15), encoded by GBCGDNIH1_RS04135 and GBCGDNIH1_RS05195.
- H+ + Myristoyl-ACP + 1-tetradecanoyl-sn-glycerol 3-phosphate -> ACP + 1,2-ditetradecanoyl-sn-glycerol 3-phosphate in the cytosol. 1-tetradecanoyl-sn-glycerol 3-phosphate O-acyltransferase (n-C14:0) (EC 2.3.1.51), encoded by GBCGDNIH1_RS00680 and GBCGDNIH1_RS00605.
- CTP + 1,2-ditetradecanoyl-sn-glycerol 3-phosphate <-> PPi + H+ + CDP-1,2-ditetradecanoylglycerol in the cytosol. CDP-diacylglycerol synthetase (n-C14:0) (EC 2.7.7.41), encoded by GBCGDNIH1_RS04820.
- L-Serine + CDP-1,2-ditetradecanoylglycerol -> CMP + 2 H+ + phosphatidylserine ditetradecanoyl in the cytosol. Phosphatidylserine syntase (n-C14:0) (EC 2.7.8.8), encoded by GBCGDNIH1_RS01770.
- 2 H+ + phosphatidylserine ditetradecanoyl <-> CO2 + phosphatidylethanolamine ditetradecanoyl in the cytosol. Phosphatidylserine decarboxylase (n-C14:0) (EC 4.1.1.65), encoded by GBCGDNIH1_RS01765.
- Glycerol-3-phosphate + CDP-1,2-ditetradecanoylglycerol <-> CMP + Phosphatidylglycerophosphate ditetradecanoyl in the cytosol. Phosphatidylglycerol synthase (n-C14:0) (EC 2.7.8.5), encoded by GBCGDNIH1_RS10530.
- H2O + Phosphatidylglycerophosphate ditetradecanoyl -> Phosphate + H+ + Phosphatidylglycerol ditetradecanoyl in the cytosol. phosphatidylglycerol phosphate phosphatase (n-C14:0) (EC 3.1.3.27), encoded by GBCGDNIH1_RS06115 or GBCGDNIH1_RS12565.
- H2O + 1-tetradecanoyl-sn-glycerol 3-phosphate <-> H+ + Glycerol-3-phosphate + Myristic acid in the cytosol. Lysophospholipase L1 (2-acylglycerophosphotidate, n-C14:0) (periplasm) (EC 3.1.1.5), encoded by GBCGDNIH1_RS09945.
- 2 H+ + Glycerol-3-phosphate + Octadecenoyl-ACP -> ACP + 1-octadec-11-enoyl-sn-glycerol 3-phosphate in the cytosol. glycerol-3-phosphate acyltransferase (C18:1) (EC 2.3.1.15), encoded by GBCGDNIH1_RS04135 and GBCGDNIH1_RS05195.
- H+ + Octadecenoyl-ACP + 1-octadec-11-enoyl-sn-glycerol 3-phosphate -> ACP + 1,2-dioctadec-11-enoyl-sn-glycerol 3-phosphate in the cytosol. 1-octadec-7-enoyl-sn-glycerol 3-phosphate O-acyltransferase (n-C18:1) (EC 2.3.1.51), encoded by GBCGDNIH1_RS00680 and GBCGDNIH1_RS00605.
- CTP + 1,2-dioctadec-11-enoyl-sn-glycerol 3-phosphate <-> PPi + H+ + CDP-1,2-dioctadec-11-enoylglycerol in the cytosol. CDP-diacylglycerol synthetase (n-C18:1) (EC 2.7.7.41), encoded by GBCGDNIH1_RS04820.
- L-Serine + CDP-1,2-dioctadec-11-enoylglycerol -> CMP + 2 H+ + phosphatidylserine dioctadec-11-enoyl in the cytosol. Phosphatidylserine syntase (n-C18:1) (EC 2.7.8.8), encoded by GBCGDNIH1_RS01770.
- 2 H+ + phosphatidylserine dioctadec-11-enoyl <-> CO2 + phosphatidylethanolamine dioctadec-11-enoyl in the cytosol. Phosphatidylserine decarboxylase (n-C18:1) (EC 4.1.1.65), encoded by GBCGDNIH1_RS01765.
- Glycerol-3-phosphate + CDP-1,2-ditetradec-7-enoylglycerol <-> CMP + Phosphatidylglycerophosphate ditetradec-7-enoyl in the cytosol. Phosphatidylglycerol synthase (n-C14:1) (EC 2.7.8.5), encoded by GBCGDNIH1_RS10530.
- H2O + Phosphatidylglycerophosphate ditetradec-7-enoyl -> Phosphate + H+ + Phosphatidylglycerol ditetradec-7-enoyl in the cytosol. phosphatidylglycerol phosphate phosphatase (n-C14:1) (EC 3.1.3.27), encoded by GBCGDNIH1_RS06115 or GBCGDNIH1_RS12565.
- H2O + 2-tetradecanoyl-sn-glycerol 3-phosphate <-> 2 H+ + Glycerol-3-phosphate + Myristic acid in the cytosol. Lysophospholipase L2 (2-acylglycerophosphotidate, n-C14:0) (EC 3.1.1.5), encoded by GBCGDNIH1_RS09945.
- 2 H+ + Glycerol-3-phosphate + Tetradecenoyl-ACP -> ACP + 1-tetradec-7-enoyl-sn-glycerol 3-phosphate in the cytosol. glycerol-3-phosphate acyltransferase (C14:1) (EC 2.3.1.15), encoded by GBCGDNIH1_RS04135 and GBCGDNIH1_RS05195.
- H2O + 1-tetradec-7-enoyl-sn-glycerol 3-phosphate -> 2 H+ + Glycerol-3-phosphate + tetradecenoate in the cytosol. Lysophospholipase L1 (2-acylglycerophosphotidate, n-C14:1) (periplasm) (EC 3.1.1.5), encoded by GBCGDNIH1_RS09945.
- 2 H+ + Glycerol-3-phosphate + Hexadecenoyl-ACP -> ACP + 1-hexadec-9-enoyl-sn-glycerol 3-phosphate in the cytosol. glycerol-3-phosphate acyltransferase (C16:1) (EC 2.3.1.15), encoded by GBCGDNIH1_RS04135 and GBCGDNIH1_RS05195.
- H+ + Hexadecenoyl-ACP + 1-hexadec-9-enoyl-sn-glycerol 3-phosphate -> ACP + 1,2-dihexadec-9-enoyl-sn-glycerol 3-phosphate in the cytosol. 1-hexadec-7-enoyl-sn-glycerol 3-phosphate O-acyltransferase (n-C16:1) (EC 2.3.1.51), encoded by GBCGDNIH1_RS00680 and GBCGDNIH1_RS00605.
- CTP + 1,2-dihexadec-9-enoyl-sn-glycerol 3-phosphate <-> PPi + H+ + CDP-1,2-dihexadec-9-enoylglycerol in the cytosol. CDP-diacylglycerol synthetase (n-C16:1) (EC 2.7.7.41), encoded by GBCGDNIH1_RS04820.
- L-Serine + CDP-1,2-dihexadec-9-enoylglycerol -> CMP + 2 H+ + phosphatidylserine dihexadec-9-enoyl in the cytosol. Phosphatidylserine syntase (n-C16:1) (EC 2.7.8.8), encoded by GBCGDNIH1_RS01770.
- 2 H+ + phosphatidylserine dihexadec-9-enoyl <-> CO2 + phosphatidylethanolamine dihexadec-9enoyl in the cytosol. Phosphatidylserine decarboxylase (n-C16:1) (EC 4.1.1.65), encoded by GBCGDNIH1_RS01765.
- Glycerol-3-phosphate + CDP-1,2-dihexadec-9-enoylglycerol <-> CMP + Phosphatidylglycerophosphate dihexadec-9-enoyl in the cytosol. Phosphatidylglycerol synthase (n-C16:1) (EC 2.7.8.5), encoded by GBCGDNIH1_RS10530.
- H2O + Phosphatidylglycerophosphate dihexadec-9-enoyl -> Phosphate + H+ + Phosphatidylglycerol dihexadec-9-enoyl in the cytosol. phosphatidylglycerol phosphate phosphatase (n-C16:1) (EC 3.1.3.27), encoded by GBCGDNIH1_RS06115 or GBCGDNIH1_RS12565.
- H2O + 1-hexadec-9-enoyl-sn-glycerol 3-phosphate <-> 2 H+ + Glycerol-3-phosphate + hexadecenoate in the cytosol. Lysophospholipase L1 (2-acylglycerophosphotidate, n-C16:1) (periplasm) (EC 3.1.1.5), encoded by GBCGDNIH1_RS09945.
- 2 H+ + Glycerol-3-phosphate + Palmitoyl-ACP -> ACP + 1-hexadecanoyl-sn-glycerol 3-phosphate in the cytosol. glycerol-3-phosphate acyltransferase (C16:0) (EC 2.3.1.15), encoded by GBCGDNIH1_RS04135 and GBCGDNIH1_RS05195.
- H+ + Palmitoyl-ACP + 1-hexadecanoyl-sn-glycerol 3-phosphate -> ACP + 1,2-dihexadecanoyl-sn-glycerol 3-phosphate in the cytosol. 1-hexadecanoyl-sn-glycerol 3-phosphate O-acyltransferase (n-C16:0) (EC 2.3.1.51), encoded by GBCGDNIH1_RS00680 and GBCGDNIH1_RS00605.
- CTP + 1,2-dihexadecanoyl-sn-glycerol 3-phosphate <-> PPi + H+ + CDP-1,2-dihexadecanoylglycerol in the cytosol. CDP-diacylglycerol synthetase (n-C16:0) (EC 2.7.7.41), encoded by GBCGDNIH1_RS04820.
- L-Serine + CDP-1,2-dihexadecanoylglycerol -> CMP + 2 H+ + phosphatidylserine dihexadecanoyl in the cytosol. Phosphatidylserine syntase (n-C16:0) (EC 2.7.8.8), encoded by GBCGDNIH1_RS01770.
- 2 H+ + phosphatidylserine dihexadecanoyl <-> CO2 + phosphatidylethanolamine dihexadecanoyl in the cytosol. Phosphatidylserine decarboxylase (n-C16:0) (EC 4.1.1.65), encoded by GBCGDNIH1_RS01765.
- H2O + 1-Acyl-sn-glycero-3-phosphoglycerol hexadec-9-enoyl <-> H+ + Glycerophosphoglycerol + hexadecenoate in the cytosol. Lysophospholipase L1 (2-acylglycerophosphoglycerol, n-C16:1) (periplasm) (EC 3.1.1.5), encoded by GBCGDNIH1_RS09945.
- H2O + Glycerophosphoglycerol -> H+ + Glycerol-3-phosphate + Glycerol in the cytosol. Glycerophosphodiester phosphodiesterase (Glycerophosphoglycerol) (EC 3.1.4.46), encoded by GBCGDNIH1_RS00580.
- H2O + 2-Acyl-sn-glycero-3-phosphoglycerol dodecanoyl <-> H+ + ddca + Glycerophosphoglycerol in the cytosol. Lysophospholipase L2 (2-acylglycerophosphoglycerol, n-C12:0) (EC 3.1.1.5), encoded by GBCGDNIH1_RS09945.
- H2O + 1-Acyl-sn-glycero-3-phosphoethanolamine dodecanoyl <-> H+ + Glycerophosphoethanolamine + ddca in the cytosol. Lysophospholipase L1 (2-acylglycerophosphoethanolamine, n-C12:0) (periplasm) (EC 3.1.1.5), encoded by GBCGDNIH1_RS09945.
- H2O + 2-Acyl-sn-glycero-3-phosphoethanolamine octadec-11-enoyl <-> H+ + Glycerophosphoethanolamine + octadecenoate in the cytosol. Lysophospholipase L2 (2-acylglycerophosphoethanolamine, n-C18:1) (EC 3.1.1.5), encoded by GBCGDNIH1_RS09945.
- H2O + 2-Acyl-sn-glycero-3-phosphoethanolamine tetradecanoyl <-> H+ + Glycerophosphoethanolamine + Myristic acid in the cytosol. Lysophospholipase L2 (2-acylglycerophosphoethanolamine, n-C14:0) (EC 3.1.1.5), encoded by GBCGDNIH1_RS09945.
- H2O + 2-Acyl-sn-glycero-3-phosphoethanolamine (n-C18:0) <-> H+ + Glycerophosphoethanolamine + ocdca in the cytosol. Lysophospholipase L2 (2-acylglycerophosphoethanolamine, n-C18:0) (EC 3.1.1.5), encoded by GBCGDNIH1_RS09945.
- H2O + 1-Acyl-sn-glycero-3-phosphoethanolamine tetradecanoyl <-> H+ + Glycerophosphoethanolamine + Myristic acid in the cytosol. Lysophospholipase L1 (2-acylglycerophosphoethanolamine, n-C14:0) (periplasm) (EC 3.1.1.5), encoded by GBCGDNIH1_RS09945.
- H2O + Glycerophosphoethanolamine -> H+ + Glycerol-3-phosphate + Aminoethanol in the cytosol. sn-Glycero-3-phosphoethanolamine glycerophosphohydrolase (EC 3.1.4.2, 3.1.4.46), encoded by GBCGDNIH1_RS00580. KEGG R01470.
- Aminoethanol -> NH3 + Acetaldehyde in the cytosol. ethanolamine ammonia-lyase (acetaldehyde-forming) (EC 4.3.1.7), encoded by GBCGDNIH1_RS09565 or GBCGDNIH1_RS09570. KEGG R00749.
- H2O + 1-Acyl-sn-glycero-3-phosphoethanolamine hexadecanoyl <-> H+ + Palmitate + Glycerophosphoethanolamine in the cytosol. Lysophospholipase L1 (2-acylglycerophosphoethanolamine, n-C16:0) (periplasm) (EC 3.1.1.5), encoded by GBCGDNIH1_RS09945.
- H2O + 1-Acyl-sn-glycero-3-phosphoglycerol hexadecanoyl <-> H+ + Palmitate + Glycerophosphoglycerol in the cytosol. Lysophospholipase L1 (2-acylglycerophosphoglycerol, n-C16:0) (periplasm) (EC 3.1.1.5), encoded by GBCGDNIH1_RS09945.
- H2O + 2-Acyl-sn-glycero-3-phosphoglycerol hexadecanoyl <-> H+ + Palmitate + Glycerophosphoglycerol in the cytosol. Lysophospholipase L2 (2-acylglycerophosphoglycerol, n-C16:0) (EC 3.1.1.5), encoded by GBCGDNIH1_RS09945.
- H2O + 1-Acyl-sn-glycero-3-phosphoglycerol octadecanoyl <-> H+ + ocdca + Glycerophosphoglycerol in the cytosol. Lysophospholipase L1 (2-acylglycerophosphoglycerol, n-C18:0) (periplasm) (EC 3.1.1.5), encoded by GBCGDNIH1_RS09945.
- H2O + 2-Acyl-sn-glycero-3-phosphoglycerol octadecanoyl <-> H+ + ocdca + Glycerophosphoglycerol in the cytosol. Lysophospholipase L2 (2-acylglycerophosphoglycerol, n-C18:0) (EC 3.1.1.5), encoded by GBCGDNIH1_RS09945.
- H2O + 1-Acyl-sn-glycero-3-phosphoglycerol tetradec-7-enoyl <-> H+ + Glycerophosphoglycerol + tetradecenoate in the cytosol. Lysophospholipase L1 (2-acylglycerophosphoglycerol, n-C14:1) (periplasm) (EC 3.1.1.5), encoded by GBCGDNIH1_RS09945.
- H2O + 2-Acyl-sn-glycero-3-phosphoglycerol tetradecanoyl <-> H+ + Glycerophosphoglycerol + Myristic acid in the cytosol. Lysophospholipase L2 (2-acylglycerophosphoglycerol, n-C14:0) (EC 3.1.1.5), encoded by GBCGDNIH1_RS09945.
- H2O + 2-Acyl-sn-glycero-3-phosphoglycerol octadec-11-enoyl <-> H+ + Glycerophosphoglycerol + octadecenoate in the cytosol. Lysophospholipase L2 (2-acylglycerophosphoglycerol, n-C18:1) (EC 3.1.1.5), encoded by GBCGDNIH1_RS09945.
- H2O + 1-Acyl-sn-glycero-3-phosphoglycerol dodecanoyl <-> H+ + ddca + Glycerophosphoglycerol in the cytosol. Lysophospholipase L1 (2-acylglycerophosphoglycerol, n-C12:0) (periplasm) (EC 3.1.1.5), encoded by GBCGDNIH1_RS09945.
- H2O + 1-Acyl-sn-glycero-3-phosphoglycerol tetradecanoyl <-> H+ + Glycerophosphoglycerol + Myristic acid in the cytosol. Lysophospholipase L1 (2-acylglycerophosphoglycerol, n-C14:0) (periplasm) (EC 3.1.1.5), encoded by GBCGDNIH1_RS09945.
- H2O + 1-Acyl-sn-glycero-3-phosphoglycerol octadec-11-enoyl <-> H+ + Glycerophosphoglycerol + octadecenoate in the cytosol. Lysophospholipase L1 (2-acylglycerophosphoglycerol, n-C18:1) (periplasm) (EC 3.1.1.5), encoded by GBCGDNIH1_RS09945.
- H2O + 2-Acyl-sn-glycero-3-phosphoglycerol hexadec-9-enoyl <-> H+ + Glycerophosphoglycerol + hexadecenoate in the cytosol. Lysophospholipase L2 (2-acylglycerophosphoglycerol, n-C16:1) (EC 3.1.1.5), encoded by GBCGDNIH1_RS09945.
- H2O + 2-Acyl-sn-glycero-3-phosphoethanolamine hexadec-9-enoyl <-> H+ + Glycerophosphoethanolamine + hexadecenoate in the cytosol. Lysophospholipase L2 (2-acylglycerophosphoethanolamine, n-C16:1) (EC 3.1.1.5), encoded by GBCGDNIH1_RS09945.
- H2O + 1-Acyl-sn-glycero-3-phosphoethanolamine tetradec-7-enoyl <-> H+ + Glycerophosphoethanolamine + tetradecenoate in the cytosol. Lysophospholipase L1 (2-acylglycerophosphoethanolamine, n-C14:1) (periplasm) (EC 3.1.1.5), encoded by GBCGDNIH1_RS09945.
- H+ + Tetradecenoyl-ACP + 1-tetradec-7-enoyl-sn-glycerol 3-phosphate -> ACP + 1,2-ditetradec-7-enoyl-sn-glycerol 3-phosphate in the cytosol. 1-tetradec-7-enoyl-sn-glycerol 3-phosphate O-acyltransferase (n-C14:1) (EC 2.3.1.51), encoded by GBCGDNIH1_RS00680 and GBCGDNIH1_RS00605.
- CTP + 1,2-ditetradec-7-enoyl-sn-glycerol 3-phosphate <-> PPi + H+ + CDP-1,2-ditetradec-7-enoylglycerol in the cytosol. CDP-diacylglycerol synthetase (n-C14:1) (EC 2.7.7.41), encoded by GBCGDNIH1_RS04820.
- L-Serine + CDP-1,2-ditetradec-7-enoylglycerol -> CMP + 2 H+ + phosphatidylserine ditetradec-7-enoyl in the cytosol. Phosphatidylserine syntase (n-C14:1) (EC 2.7.8.8), encoded by GBCGDNIH1_RS01770.
- 2 H+ + phosphatidylserine ditetradec-7-enoyl <-> CO2 + phosphatidylethanolamine ditetradec-7-enoyl in the cytosol. Phosphatidylserine decarboxylase (n-C14:1) (EC 4.1.1.65), encoded by GBCGDNIH1_RS01765.
- 2 H+ + Octadecanoyl-ACP + 1-octadecanoyl-sn-glycerol 3-phosphate -> ACP + 1,2-dioctadecanoyl-sn-glycerol 3-phosphate in the cytosol. 1-octadecanoyl-sn-glycerol 3-phosphate O-acyltransferase (n-C18:0) (EC 2.3.1.51), encoded by GBCGDNIH1_RS00680 and GBCGDNIH1_RS00605.
- CTP + 1,2-dioctadecanoyl-sn-glycerol 3-phosphate <-> PPi + H+ + CDP-1,2-dioctadecanoylglycerol in the cytosol. CDP-diacylglycerol synthetase (n-C18:0) (EC 2.7.7.41), encoded by GBCGDNIH1_RS04820.
- L-Serine + CDP-1,2-dioctadecanoylglycerol -> CMP + 2 H+ + phosphatidylserine dioctadecanoyl in the cytosol. Phosphatidylserine syntase (n-C18:0) (EC 2.7.8.8), encoded by GBCGDNIH1_RS01770.
- 2 H+ + phosphatidylserine dioctadecanoyl <-> CO2 + phosphatidylethanolamine dioctadecanoyl in the cytosol. Phosphatidylserine decarboxylase (n-C18:0) (EC 4.1.1.65), encoded by GBCGDNIH1_RS01765.
- H2O + Glycerophosphocholine -> H+ + Glycerol-3-phosphate + Choline in the cytosol. sn-Glycero-3-phosphocholine glycerophosphohydrolase (EC 3.1.4.2, 3.1.4.46), encoded by GBCGDNIH1_RS00580. KEGG R01030.
- H2O + 2-Acyl-sn-glycero-3-phosphoglycerol tetradec-7-enoyl -> H+ + Glycerophosphoglycerol + tetradecenoate in the cytosol. Lysophospholipase L2 (2-acylglycerophosphoglycerol, n-C14:1) (EC 3.1.1.5), encoded by GBCGDNIH1_RS09945.
- H2O + 2-Acyl-sn-glycero-3-phosphoethanolamine tetradec-7-enoyl -> H+ + Glycerophosphoethanolamine + tetradecenoate in the cytosol. Lysophospholipase L2 (2-acylglycerophosphoethanolamine, n-C14:1) (EC 3.1.1.5), encoded by GBCGDNIH1_RS09945.
- H2O + H+ + L-2-Lysophosphatidylethanolamine -> Glycerophosphoethanolamine + ocdca in the cytosol. Lysophospholipase L1 (2-acylglycerophosphoethanolamine, n-C18:0) (periplasm) (EC 3.1.1.5), encoded by GBCGDNIH1_RS09945.
- H2O + 2-tetradec-7-enoyl-sn-glycerol 3-phosphate -> 2 H+ + Glycerol-3-phosphate + tetradecenoate in the cytosol. Lysophospholipase L2 (2-acylglycerophosphotidate, n-C14:1) (EC 3.1.1.5), encoded by GBCGDNIH1_RS09945.

Genes: GBCGDNIH1_RS09945, GBCGDNIH1_RS00680, GBCGDNIH1_RS00605, GBCGDNIH1_RS09565, GBCGDNIH1_RS09570, GBCGDNIH1_RS04820, GBCGDNIH1_RS01770, GBCGDNIH1_RS00580, GBCGDNIH1_RS01765, GBCGDNIH1_RS06115, GBCGDNIH1_RS12565, GBCGDNIH1_RS12270, GBCGDNIH1_RS04135, GBCGDNIH1_RS05195, GBCGDNIH1_RS10530

Subsystem: Glycerophospholipid metabolism